Glycolysis / Gluconeogenesis - Buchnera aphidicola Ua (Uroleucon ambrosiae)
KEGG pathway buh00010
Organism: Buchnera aphidicola Ua (Uroleucon ambrosiae) (Prokaryotes > Bacteria > Enterobacteria > Buchnera)
Derived from the reference map by orthology, which does not show that the pathway is active here.
Class: Metabolism > Carbohydrate metabolism

[Glycolysis, core module involving three-carbon compounds (module M00002, complete in this genome)]
1) Glycerone phosphate <=> D-Glyceraldehyde 3-phosphate. D-Glyceraldehyde 3-phosphate <=> Glycerone phosphate (R01015, EC 5.3.1.1). Catalysed by triosephosphate isomerase (TIM): tpiA (BUAMB_288).
2) D-Glyceraldehyde 3-phosphate <=> 3-Phospho-D-glyceroyl phosphate. D-Glyceraldehyde 3-phosphate + Orthophosphate + NAD+ <=> 3-Phospho-D-glyceroyl phosphate + NADH + H+ (R01061, EC 1.2.1.12). Catalysed by glyceraldehyde 3-phosphate dehydrogenase (phosphorylating): gapA (BUAMB_279).
3) 3-Phospho-D-glyceroyl phosphate <=> 3-Phospho-D-glycerate. ATP + 3-Phospho-D-glycerate <=> ADP + 3-Phospho-D-glyceroyl phosphate (R01512, EC 2.7.2.3). Catalysed by phosphoglycerate kinase: pgk (BUAMB_425).
4) 3-Phospho-D-glycerate <=> 2-Phospho-D-glycerate. 2-Phospho-D-glycerate <=> 3-Phospho-D-glycerate (R01518, EC 5.4.2.11). Catalysed by 2,3-bisphosphoglycerate-dependent phosphoglycerate mutase: gpmA (BUAMB_285).
5) 2-Phospho-D-glycerate <=> Phosphoenolpyruvate. 2-Phospho-D-glycerate <=> Phosphoenolpyruvate + H2O (R00658, EC 4.2.1.11). Catalysed by enolase 1/2/3: eno (BUAMB_393).
6) Phosphoenolpyruvate => Pyruvate. ATP + Pyruvate <=> ADP + Phosphoenolpyruvate (R00200, EC 2.7.1.40). Catalysed by pyruvate kinase: pykA (BUAMB_299).

[Pyruvate oxidation, pyruvate => acetyl-CoA (module M00307, complete in this genome)]
1) Pyruvate + Thiamin diphosphate => 2-(alpha-Hydroxyethyl)thiamine diphosphate. Pyruvate + Thiamin diphosphate <=> 2-(alpha-Hydroxyethyl)thiamine diphosphate + CO2 (R00014, EC 1.2.4.1). Catalysed by pyruvate dehydrogenase E1 component: aceE (BUAMB_190).
2) 2-(alpha-Hydroxyethyl)thiamine diphosphate + Enzyme N6-(lipoyl)lysine <=> [Dihydrolipoyllysine-residue acetyltransferase] S-acetyldihydrolipoyllysine + Thiamin diphosphate (R03270, EC 1.2.4.1). Catalysed by pyruvate dehydrogenase E1 component: aceE.
3) [Dihydrolipoyllysine-residue acetyltransferase] S-acetyldihydrolipoyllysine <=> Acetyl-CoA + Enzyme N6-(dihydrolipoyl)lysine. Acetyl-CoA + Enzyme N6-(dihydrolipoyl)lysine <=> CoA + [Dihydrolipoyllysine-residue acetyltransferase] S-acetyldihydrolipoyllysine (R02569, EC 2.3.1.12). Catalysed by pyruvate dehydrogenase E2 component (dihydrolipoyllysine-residue acetyltransferase): aceF (BUAMB_191).
  Alternative to steps 1-3: Pyruvate => Acetyl-CoA. Pyruvate + CoA + NAD+ <=> Acetyl-CoA + CO2 + NADH + H+ (R00209, EC 1.2.1.104). Catalysed by pyruvate dehydrogenase E1 component: aceE; dihydrolipoyl dehydrogenase: lpdA (BUAMB_192); pyruvate dehydrogenase E2 component (dihydrolipoyllysine-residue acetyltransferase): aceF.
4) Enzyme N6-(dihydrolipoyl)lysine <=> Enzyme N6-(lipoyl)lysine. Enzyme N6-(dihydrolipoyl)lysine + NAD+ <=> Enzyme N6-(lipoyl)lysine + NADH + H+ (R07618, EC 1.8.1.4). Catalysed by dihydrolipoyl dehydrogenase: lpdA.

[Glycolysis (Embden-Meyerhof pathway), glucose => pyruvate (module M00001, partly present)]
1) alpha-D-Glucose => alpha-D-Glucose 6-phosphate. Reaction R01786 or R02189 or R09085. No gene is listed for this step.
2) alpha-D-Glucose 6-phosphate <=> D-Fructose 6-phosphate (R13199, EC 5.3.1.9). Catalysed by glucose-6-phosphate isomerase: pgi (BUAMB_546).
3) D-Fructose 6-phosphate => D-Fructose 1,6-bisphosphate. ATP + D-Fructose 6-phosphate <=> ADP + D-Fructose 1,6-bisphosphate (R00756, EC 2.7.1.11). Catalysed by 6-phosphofructokinase 1: pfkA (BUAMB_286).
4) D-Fructose 1,6-bisphosphate <=> Glycerone phosphate + D-Glyceraldehyde 3-phosphate (R01068, EC 4.1.2.13). Catalysed by fructose-bisphosphate aldolase, class II: fba (BUAMB_426).
5) Glycerone phosphate <=> D-Glyceraldehyde 3-phosphate. Reaction R01015 (tpiA), as in step 1 of module M00002.
6) D-Glyceraldehyde 3-phosphate <=> 3-Phospho-D-glyceroyl phosphate. Reaction R01061 (gapA), as in step 2 of module M00002.
7) 3-Phospho-D-glyceroyl phosphate <=> 3-Phospho-D-glycerate. Reaction R01512 (pgk), as in step 3 of module M00002.
8) 3-Phospho-D-glycerate <=> 2-Phospho-D-glycerate. Reaction R01518 (gpmA), as in step 4 of module M00002.
9) 2-Phospho-D-glycerate <=> Phosphoenolpyruvate. Reaction R00658 (eno), as in step 5 of module M00002.
10) Phosphoenolpyruvate => Pyruvate. Reaction R00200 (pykA), as in step 6 of module M00002.

[Further reactions]
  alpha-D-Glucose 6-phosphate <=> beta-D-Glucose 6-phosphate (R02739, EC 5.3.1.9). Catalysed by glucose-6-phosphate isomerase: pgi.
  alpha-D-Glucose 6-phosphate <=> beta-D-Fructose 6-phosphate (R02740, EC 5.3.1.9). Catalysed by glucose-6-phosphate isomerase: pgi.
  D-Glucose => alpha-D-Glucose 6-phosphate. Protein N(pi)-phospho-L-histidine + D-Glucose <=> Protein histidine + alpha-D-Glucose 6-phosphate (R02738, EC 2.7.1.199). Catalysed by sugar PTS system EIIA component: crr (BUAMB_059); glucose PTS system EIICB or EIICBA component: ptsG (BUAMB_335).
  Salicin => Salicin 6-phosphate. Protein N(pi)-phospho-L-histidine + Salicin <=> Protein histidine + Salicin 6-phosphate (R04394, EC 2.7.1.-). Catalysed by sugar PTS system EIIA component: crr.
  Arbutin => Arbutin 6-phosphate. Protein N(pi)-phospho-L-histidine + Arbutin <=> Protein histidine + Arbutin 6-phosphate (R05132, EC 2.7.1.-). Catalysed by sugar PTS system EIIA component: crr.

[Modules complete in this genome]
  Glycolysis, core module involving three-carbon compounds (M00002)
  Pyruvate oxidation, pyruvate => acetyl-CoA (M00307)
